Cardiolipin Biosynthesis CL(14:0/14:0/18:1(9Z)/18:1(9Z)) (SMP0626370)

Organism: Rattus norvegicus
Category: Metabolite Pathway / Metabolic
Propagated by homology from SMP0198934

Description:
Cardiolipin (CL) is an important component of the inner mitochondrial membrane where it constitutes about 20% of the total lipid composition. It is essential for the optimal function of numerous enzymes that are involved in mitochondrial energy metabolism (Wikipedia). Cardiolipin biosynthesis occurs mainly in the mitochondria, but there also exists an alternative synthesis route for CDP-diacylglycerol that takes place in the endoplasmic reticulum. This second route may supplement this pathway. All membrane-localized enzymes are coloured dark green in the image. First, dihydroxyacetone phosphate (or glycerone phosphate) from glycolysis is used by the cytosolic enzyme glycerol-3-phosphate dehydrogenase [NAD(+)] to synthesize sn-glycerol 3-phosphate. Second, the mitochondrial outer membrane enzyme glycerol-3-phosphate acyltransferase esterifies an acyl-group to the sn-1 position of sn-glycerol 3-phosphate to form 1-acyl-sn-glycerol 3-phosphate (lysophosphatidic acid or LPA). Third, the enzyme 1-acyl-sn-glycerol-3-phosphate acyltransferase converts LPA into phosphatidic acid (PA or 1,2-diacyl-sn-glycerol 3-phosphate) by esterifying an acyl-group to the sn-2 position of the glycerol backbone. PA is then transferred to the inner mitochondrial membrane to continue cardiolipin synthesis. Fourth, magnesium-dependent phosphatidate cytidylyltransferase catalyzes the conversion of PA into CDP-diacylglycerol. Fifth, CDP-diacylglycerol--glycerol-3-phosphate 3-phosphatidyltransferase synthesizes phosphatidylglycerophosphate (PGP). Sixth, phosphatidylglycerophosphatase and protein-tyrosine phosphatase dephosphorylates PGP to form phosphatidylglycerol (PG). Last, cardiolipin synthase catalyzes the synthesis of cardiolipin by transferring a phosphatidyl group from a second CDP-diacylglycerol to PG. It requires a divalent metal cation cofactor.

References:
PMID 15057822, PMID 22673903, PMID 15489334, PMID 15632090